Cofactor and Prosthetic Group Biosynthesis in Zymomonas mobilis subsp. mobilis ZM4 = ATCC 31821
Subsystem of iZM4_478 (danlab-uw/zmRBA), a genome-scale metabolic model of Zymomonas mobilis subsp. mobilis ZM4 = ATCC 31821. It holds 135 reactions and 113 genes.

1. acyl-carrier protein synthase (ACPS1), EC 2.7.8.7
   apoprotein + CoA -> acyl carrier protein + H+ + Adenosine 3',5'-bisphosphate  (cytoplasm)
   Genes: ZMO1709

2. 4-amino-4-deoxychorismate synthase (ADCS), EC 2.6.1.85
   chorismate + L-Glutamine -> 4-amino-4-deoxychorismate + L-Glutamate  (cytoplasm)
   Genes: ZMO0114 and ZMO0113

3. 4-aminobenzoate synthase (ADCL), EC 4.1.3.38
   4-amino-4-deoxychorismate -> 4-Aminobenzoate + H+ + Pyruvate  (cytoplasm)
   Genes: ZMO1277

4. dihydropteroate synthase (DHPS2), EC 2.5.1.15
   4-Aminobenzoate + 6-hydroxymethyl-dihydropterin pyrophosphate -> Dihydropteroate + Diphosphate  (cytoplasm)
   Genes: ZMO1006

5. dihydrofolate synthase (DHFS), EC 6.3.2.12
   ATP + Dihydropteroate + L-Glutamate -> ADP + 7,8-Dihydrofolate + H+ + Phosphate  (cytoplasm)
   Genes: ZMO0582

6. dihydrofolate reductase (DHFR), EC 1.5.1.3
   7,8-Dihydrofolate + H+ + NADPH <-> NADP+ + 5,6,7,8-Tetrahydrofolate  (cytoplasm)
   Genes: ZMO0321

7. 1-deoxy-D-xylulose 5-phosphate synthase (DXPS), EC 2.2.1.7
   Glyceraldehyde 3-phosphate + H+ + Pyruvate -> CO2 + 1-deoxy-D-xylulose 5-phosphate  (cytoplasm)
   Genes: ZMO1598 or ZMO1234

8. 1-deoxy-D-xylulose reductoisomerase (DXPRIi), EC 1.1.1.267
   1-deoxy-D-xylulose 5-phosphate + H+ + NADPH -> 2-C-methyl-D-erythritol 4-phosphate + NADP+  (cytoplasm)
   Genes: ZMO1150

9. 2-C-methyl-D-erythritol 4-phosphate cytidylyltransferase (MEPCT), EC 2.7.7.60
   2-C-methyl-D-erythritol 4-phosphate + CTP + H+ -> 4-(cytidine 5'-diphospho)-2-C-methyl-D-erythritol + Diphosphate  (cytoplasm)
   Genes: ZMO1128

10. 4-(cytidine 5'-diphospho)-2-C-methyl-D-erythritol kinase (CDPMEK), EC 2.7.1.148
   4-(cytidine 5'-diphospho)-2-C-methyl-D-erythritol + ATP -> 2-phospho-4-(cytidine 5'-diphospho)-2-C-methyl-D-erythritol + ADP + H+  (cytoplasm)
   Genes: ZMO1182

11. 2-C-methyl-D-erythritol 2,4-cyclodiphosphate synthase (MECDPS), EC 4.6.1.12
   2-phospho-4-(cytidine 5'-diphospho)-2-C-methyl-D-erythritol -> 2-C-methyl-D-erythritol 2,4-cyclodiphosphate + CMP  (cytoplasm)
   Genes: ZMO1128

12. (E)-4-hydroxy-3-methylbut-2-en-1-yl-diphosphate synthase (flavodoxin) (MECDPDH5_fld), EC 1.17.7.3
   2-C-methyl-D-erythritol 2,4-cyclodiphosphate + 2 Flavodoxin reduced + H+ -> 2 flavodoxin semi oxidized + 1-hydroxy-2-methyl-2-(E)-butenyl 4-diphosphate + H2O  (cytoplasm)
   Genes: ZMO0180

13. 1-hydroxy-2-methyl-2-(E)-butenyl 4-diphosphate reductase (dmpps, flavodoxin) (DMPPS_fld), EC 1.17.1.2
   1-hydroxy-2-methyl-2-(E)-butenyl 4-diphosphate + 2 H+ + 2 Flavodoxin reduced -> Dimethylallyl diphosphate + H2O + 2 flavodoxin semi oxidized  (cytoplasm)
   Genes: ZMO0875

14. dimethylallyltranstransferase (DMATT), EC 2.5.1.1
   Dimethylallyl diphosphate + Isopentenyl diphosphate -> Geranyl diphosphate + Diphosphate  (cytoplasm)
   Genes: ZMO0855

15. geranyltranstransferase (GRTT), EC 2.5.1.10
   Geranyl diphosphate + Isopentenyl diphosphate -> Farnesyl diphosphate + Diphosphate  (cytoplasm)
   Genes: ZMO0855

16. decaprenyl pyrophosphate synthase (DPPS), EC 2.5.1.91
   Farnesyl diphosphate + 7 Isopentenyl diphosphate -> all-trans-decaprenyl diphosphate + 7 Diphosphate  (cytoplasm)
   Genes: ZMO0564

17. hydroxybenzoate decaprenyltransferase (HBZDPT), EC 2.5.1.39
   4-Hydroxybenzoate + all-trans-decaprenyl diphosphate -> 3-decaprenyl-4-hydroxybenzoate + Diphosphate  (cytoplasm)
   Genes: ZMO1419

18. decaprenyl-hydroxybenzoate decarboxylase (DPHBDC)
   3-decaprenyl-4-hydroxybenzoate + H+ -> 2-decaprenylphenol + CO2  (cytoplasm)

19. 2-decaprenylphenol hydroxylase (DPHHX)
   2-decaprenylphenol + H+ + NADPH + O2 -> 2-decaprenyl-6-hydroxyphenol + H2O + NADP+  (cytoplasm)
   Genes: ZMO1189

20. 2-decaprenyl-6-hydroxyphenol methylase (DHPHM)
   2-decaprenyl-6-hydroxyphenol + S-Adenosyl-L-methionine -> 2-decaprenyl-6-methoxyphenol + S-Adenosyl-L-homocysteine + H+  (cytoplasm)
   Genes: ZMO1654

21. 2-decaprenyl-6-methoxyphenol hydroxylase (DMPHHX)
   2-decaprenyl-6-methoxyphenol + H+ + NADPH + O2 -> 2-decaprenyl-6-methoxy-1,4-benzoquinol + H2O + NADP+  (cytoplasm)
   Genes: ZMO1703

22. 2-decaprenyl-6-methoxy-benzoquinol methylase (DMBZLM), EC 2.1.1.201
   2-decaprenyl-6-methoxy-1,4-benzoquinol + S-Adenosyl-L-methionine -> 2-decaprenyl-3-methyl-6-methoxy- 1,4-benzoquinol + S-Adenosyl-L-homocysteine + H+  (cytoplasm)
   Genes: ZMO1188

23. 2-decaprenyl-3-methyl-6-methoxy-1,4-benzoquinol hydroxylase (DMMBLHX)
   2-decaprenyl-3-methyl-6-methoxy- 1,4-benzoquinol + H+ + NADPH + O2 -> 2-decaprenyl-3-methyl-5-hydroxy-6-methoxy-1,4-benzoquinol + H2O + NADP+  (cytoplasm)
   Genes: ZMO1703 or ZMO1669

24. 3-demethylubiquinone-10 3-methyltransferase (DMQ10MT)
   2-decaprenyl-3-methyl-5-hydroxy-6-methoxy-1,4-benzoquinol + S-Adenosyl-L-methionine -> S-Adenosyl-L-homocysteine + H+ + Ubiquinol-10  (cytoplasm)
   Genes: ZMO1654

25. 2-decaprenyl-3-methyl-6-methoxy-1,4-benzoquinol hydroxylase (anaerobic) (DMMBLHX3)
   2-decaprenyl-3-methyl-6-methoxy- 1,4-benzoquinol + 2 ATP + 3 H2O + NAD+ -> 2-decaprenyl-3-methyl-5-hydroxy-6-methoxy-1,4-benzoquinol + 2 ADP + 3 H+ + NADH + 2 Phosphate  (cytoplasm)

26. 2-decaprenyl-6-methoxyphenol hydroxylase (anaerobic) (DMPHHX3)
   2-decaprenyl-6-methoxyphenol + 2 ATP + 3 H2O + NAD+ -> 2-decaprenyl-6-methoxy-1,4-benzoquinol + 2 ADP + 3 H+ + NADH + 2 Phosphate  (cytoplasm)

27. 2-decaprenylphenol hydroxylase (anaerobic) (DPHHX3)
   2-decaprenylphenol + 2 ATP + 3 H2O + NAD+ -> 2-decaprenyl-6-hydroxyphenol + 2 ADP + 3 H+ + NADH + 2 Phosphate  (cytoplasm)

28. Undecaprenyl diphosphate synthase (UDCPDPS), EC 2.5.1.31
   Farnesyl diphosphate + 8 Isopentenyl diphosphate -> 8 Diphosphate + Undecaprenyl diphosphate  (cytoplasm)
   Genes: ZMO1152

29. 1-hydroxy-2-methyl-2-(E)-butenyl 4-diphosphate reductase (ipdp, flavodoxin) (IPDPS_fld), EC 1.17.1.2
   1-hydroxy-2-methyl-2-(E)-butenyl 4-diphosphate + 2 H+ + 2 Flavodoxin reduced -> H2O + Isopentenyl diphosphate + 2 flavodoxin semi oxidized  (cytoplasm)
   Genes: ZMO0875

30. 1-hydroxy-2-methyl-2-(E)-butenyl 4-diphosphate reductase (ipdp, ferredoxin) (IPDPS_fdx), EC 1.17.1.2
   1-hydroxy-2-methyl-2-(E)-butenyl 4-diphosphate + 2 H+ + Ferredoxin (reduced form 4:2) -> H2O + Isopentenyl diphosphate + Ferredoxin (oxidized form 4:2)  (cytoplasm)
   Genes: ZMO0875

31. 1-hydroxy-2-methyl-2-(E)-butenyl 4-diphosphate reductase (dmpps, ferredoxin) (DMPPS_fdx), EC 1.17.1.2
   1-hydroxy-2-methyl-2-(E)-butenyl 4-diphosphate + 2 H+ + Ferredoxin (reduced form 4:2) -> Dimethylallyl diphosphate + H2O + Ferredoxin (oxidized form 4:2)  (cytoplasm)
   Genes: ZMO0875

32. (E)-4-hydroxy-3-methylbut-2-en-1-yl-diphosphate synthase (ferredoxin) (MECDPDH5_fdx), EC 1.17.7.3
   2-C-methyl-D-erythritol 2,4-cyclodiphosphate + H+ + Ferredoxin (reduced form 4:2) -> 1-hydroxy-2-methyl-2-(E)-butenyl 4-diphosphate + H2O + Ferredoxin (oxidized form 4:2)  (cytoplasm)
   Genes: ZMO0180

33. Pyridoxine 5'-phosphate synthase (PDX5PS)
   1-deoxy-D-xylulose 5-phosphate + NAD+ + O-Phospho-4-hydroxy-L-threonine -> CO2 + 2 H2O + H+ + NADH + Pyridoxine 5'-phosphate + Phosphate  (cytoplasm)
   Genes: ZMO1313 and ZMO1708

34. pyridoxine 5'-phosphate oxidase (anaerboic (PDX5PO2)
   NAD+ + Pyridoxine 5'-phosphate -> H+ + NADH + Pyridoxal 5'-phosphate  (cytoplasm)

35. D-alanine transaminase (ALATA_D2)
   D-Alanine + Pyridoxal 5'-phosphate -> Pyridoxamine 5'-phosphate + Pyruvate  (cytoplasm)
   Genes: ZMO1201 or ZMO1347

36. pyridoxamine 5'-phosphate oxidase (PYAM5PO), EC 1.4.3.5
   H2O + O2 + Pyridoxamine 5'-phosphate -> Hydrogen peroxide + Ammonium + Pyridoxal 5'-phosphate  (cytoplasm)
   Genes: ZMO0851

37. alanine transaminase (ALATA_L2)
   L-Alanine + Pyridoxal 5'-phosphate -> Pyridoxamine 5'-phosphate + Pyruvate  (cytoplasm)
   Genes: ZMO1347 or ZMO1201

38. pyridoxine 5'-phosphate oxidase (PDX5POi), EC 1.4.3.5
   O2 + Pyridoxine 5'-phosphate -> Hydrogen peroxide + Pyridoxal 5'-phosphate  (cytoplasm)
   Genes: ZMO0851

39. thiazole phosphate synthesis (THZPSN3)
   ATP + dehydroglycine + 1-deoxy-D-xylulose 5-phosphate + H+ + IscS with bound sulfur + NADPH -> 4-Methyl-5-(2-phosphoethyl)-thiazole + AMP + CO2 + 2 H2O + IscS sulfur acceptor protein + NADP+ + Diphosphate  (cytoplasm)

40. thiamine-phosphate diphosphorylase (TMPPP), EC 2.5.1.3
   2-Methyl-4-amino-5-hydroxymethylpyrimidine diphosphate + 4-Methyl-5-(2-phosphoethyl)-thiazole + H+ -> Diphosphate + Thiamin monophosphate  (cytoplasm)
   Genes: ZMO0332 or ZMO1425

41. thiamine-phosphate kinase (TMPK), EC 2.7.4.16
   ATP + Thiamin monophosphate -> ADP + Thiamine diphosphate  (cytoplasm)
   Genes: ZMO1553

42. ISC Cysteine desulfuration (ICYSDS)
   L-Cysteine + IscS sulfur acceptor protein -> L-Alanine + IscS with bound sulfur  (cytoplasm)
   Genes: ZMO1834

43. 8-amino-7-oxononanoate synthase (AOXSr2), EC 2.3.1.47
   L-Alanine + Pimeloyl-[acyl-carrier protein] -> 8-Amino-7-oxononanoate + acyl carrier protein + CO2  (cytoplasm)
   Genes: ZMO1917

44. adenosylmethionine-8-amino-7-oxononanoate transaminase (AMAOTr), EC 2.6.1.62
   8-Amino-7-oxononanoate + S-Adenosyl-L-methionine <-> S-Adenosyl-4-methylthio-2-oxobutanoate + 7,8-Diaminononanoate  (cytoplasm)
   Genes: ZMO1918

45. dethiobiotin synthase (DBTS), EC 6.3.3.3
   ATP + CO2 + 7,8-Diaminononanoate -> ADP + Dethiobiotin + 3 H+ + Phosphate  (cytoplasm)
   Genes: ZMO1915

46. Biotin synthase (BTS5), EC 2.8.1.6
   [2Fe-2S] iron-sulfur cluster + S-Adenosyl-L-methionine + Dethiobiotin -> [2Fe-1S] desulfurated iron-sulfur cluster + Biotin + 5'-Deoxyadenosine + H+ + L-Methionine  (cytoplasm)
   Genes: ZMO0094

47. SUF [2Fe-2S] regeneration (S2FE2SR)
   [2Fe-1S] desulfurated iron-sulfur cluster + ATP + H2O + SufBCD scaffold complex + SufSE with bound sulfur -> ADP + 5 H+ + Phosphate + SufBCD with bound [2Fe-2S] cluster + SufSE sulfur acceptor complex  (cytoplasm)
   Genes: ZMO1067 and ZMO0427 and ZMO0423 and ZMO0425 and ZMO0426

48. SUF [2Fe-2S] Synthesis II (S2FE2SS2)
   ATP + FADH2 + 2 Fe2+ + H2O + SufBCD with bound [2Fe-2S] cluster + 2 SufSE with bound sulfur -> ADP + FAD + 7 H+ + Phosphate + SufBCD with two bound [2Fe-2S] clusters + 2 SufSE sulfur acceptor complex  (cytoplasm)
   Genes: ZMO1067 and ZMO0427 and ZMO0422 and ZMO0423 and ZMO0425 and ZMO0426

49. SUF [4Fe-4S] Reduction (S4FE4SR)
   FADH2 + 2 H+ + SufBCD with two bound [2Fe-2S] clusters -> FAD + SufBCD with bound [4Fe-4S] cluster  (cytoplasm)
   Genes: ZMO0423 and ZMO0425 and ZMO0426

50. SUF [4Fe-4S] Transfer (S4FE4ST)
   4 H+ + SufBCD with bound [4Fe-4S] cluster -> [4Fe-4S] iron-sulfur cluster + SufBCD scaffold complex  (cytoplasm)
   Genes: ZMO0429 and ZMO0423 and ZMO0425 and ZMO0426

51. Lipoate synthase (LIPOS)
   [4Fe-4S] iron-sulfur cluster + 2 S-Adenosyl-L-methionine + H+ + NAD+ + octanoate (protein bound) -> [2Fe-2S] iron-sulfur cluster + 2 5'-Deoxyadenosine + 2 Fe2+ + lipoate (protein bound) + 2 L-Methionine + NADH  (cytoplasm)
   Genes: ZMO1132

52. Ferrochelatase (FCLT), EC 4.99.1.1
   Fe2+ + Protoporphyrin -> 2 H+ + Protoheme  (cytoplasm)
   Genes: ZMO0303

53. SUF [2Fe-2S] Synthesis (S2FE2SS)
   ATP + FADH2 + 2 Fe2+ + H2O + SufBCD scaffold complex + 2 SufSE with bound sulfur -> ADP + FAD + 7 H+ + Phosphate + SufBCD with bound [2Fe-2S] cluster + 2 SufSE sulfur acceptor complex  (cytoplasm)
   Genes: ZMO1067 and ZMO0427 and ZMO0422 and ZMO0423 and ZMO0425 and ZMO0426

54. SUF [2Fe-2S] Transfer (S2FE2ST)
   4 H+ + SufBCD with bound [2Fe-2S] cluster -> [2Fe-2S] iron-sulfur cluster + SufBCD scaffold complex  (cytoplasm)
   Genes: ZMO0429 and ZMO0423 and ZMO0425 and ZMO0426

55. SUF Cysteine desulfuration (SCYSDS)
   L-Cysteine + SufSE sulfur acceptor complex -> L-Alanine + SufSE with bound sulfur  (cytoplasm)
   Genes: ZMO1067 and ZMO0427

56. sirohydrochlorin ferrochelatase (SHCHF), EC 4.99.1.4
   Fe2+ + sirohydrochlorin -> 3 H+ + Siroheme  (cytoplasm)
   Genes: ZMO0006

57. Biotin acetyl CoA carboxylase ligase (BACCL), EC 6.3.4.15
   ATP + Biotin + H+ <-> Biotinyl-5'-AMP + Diphosphate  (cytoplasm)
   Genes: ZMO1868

58. gamma-glutamylcysteine synthetase (GLUCYS), EC 6.3.2.2
   ATP + L-Cysteine + L-Glutamate -> ADP + gamma-L-Glutamyl-L-cysteine + H+ + Phosphate  (cytoplasm)
   Genes: ZMO1556

59. glutathione synthetase (GTHS), EC 6.3.2.3
   ATP + gamma-L-Glutamyl-L-cysteine + Glycine -> ADP + Reduced glutathione + H+ + Phosphate  (cytoplasm)
   Genes: ZMO1913

60. glutathione oxidoreductase (GTHOr), EC 1.8.1.7
   Oxidized glutathione + H+ + NADPH <-> 2 Reduced glutathione + NADP+  (cytoplasm)
   Genes: ZMO1211

61. Glutamyl-tRNA synthetase (GLUTRS), EC 6.1.1.17
   ATP + L-Glutamate + tRNA (Glu) -> AMP + L-Glutamyl-tRNA(Glu) + Diphosphate  (cytoplasm)
   Genes: ZMO1964 or ZMO0900

62. O-Phospho-4-hydroxy-L-threonine:2-oxoglutarate aminotransferase (OHPBAT), EC 2.6.1.52
   L-Glutamate + 2-Oxo-3-hydroxy-4-phosphobutanoate <-> 2-Oxoglutarate + O-Phospho-4-hydroxy-L-threonine  (cytoplasm)
   Genes: ZMO1684

63. 4-Hydroxy-L-threonine synthase (4HTHRS), EC 4.2.3.1
   H2O + O-Phospho-4-hydroxy-L-threonine -> 4-Hydroxy-L-threonine + Phosphate  (cytoplasm)
   Genes: ZMO1891

64. 5 aminolevulinate synthase (ALAS), EC 2.3.1.37
   Glycine + H+ + Succinyl-CoA -> 5-Amino-4-oxopentanoate + CO2 + CoA  (cytoplasm)
   Genes: ZMO1198

65. porphobilinogen synthase (PPBNGS), EC 4.2.1.24
   2 5-Amino-4-oxopentanoate -> 2 H2O + H+ + Porphobilinogen  (cytoplasm)
   Genes: ZMO1879

66. hydroxymethylbilane synthase (HMBS), EC 2.5.1.61
   H2O + 4 Porphobilinogen -> Hydroxymethylbilane + 4 Ammonium  (cytoplasm)
   Genes: ZMO1903

67. uroporphyrinogen-III synthase (UPP3S), EC 4.2.1.75
   Hydroxymethylbilane -> H2O + Uroporphyrinogen III  (cytoplasm)
   Genes: ZMO1902

68. uroporphyrinogen methyltransferase (UPP3MT), EC 2.1.1.107
   2 S-Adenosyl-L-methionine + Uroporphyrinogen III -> 2 S-Adenosyl-L-homocysteine + dihydrosirohydrochlorin + H+  (cytoplasm)
   Genes: ZMO0006 or ZMO1271

69. sirohydrochlorin dehydrogenase (NAD) (SHCHD2), EC 1.3.1.76
   dihydrosirohydrochlorin + NAD+ -> H+ + NADH + sirohydrochlorin  (cytoplasm)
   Genes: ZMO0006

70. uroporphyrinogen decarboxylase (uroporphyrinogen III) (UPPDC1), EC 4.1.1.37
   4 H+ + Uroporphyrinogen III -> 4 CO2 + Coproporphyrinogen III  (cytoplasm)
   Genes: ZMO1998

71. coproporphyrinogen oxidase (O2 required) (CPPPGO), EC 1.3.3.3
   Coproporphyrinogen III + 2 H+ + O2 -> 2 CO2 + 2 H2O + Protoporphyrinogen IX  (cytoplasm)
   Genes: ZMO0951

72. Oxygen Independent coproporphyrinogen-III oxidase (CPPPGO2), EC 1.3.99.22
   2 S-Adenosyl-L-methionine + Coproporphyrinogen III -> 2 CO2 + 2 5'-Deoxyadenosine + 2 L-Methionine + Protoporphyrinogen IX  (cytoplasm)
   Genes: ZMO1364 or ZMO0012

73. 4-amino-2-methyl-5-phosphomethylpyrimidine synthetase (AMPMS2)
   5-amino-1-(5-phospho-D-ribosyl)imidazole + H2O + NAD+ -> 4-Amino-2-methyl-5-phosphomethylpyrimidine + 2 Formate + 3 H+ + NADH  (cytoplasm)
   Genes: ZMO0172

74. phosphomethylpyrimidine kinase (PMPK), EC 2.7.4.7
   4-Amino-2-methyl-5-phosphomethylpyrimidine + ATP -> 2-Methyl-4-amino-5-hydroxymethylpyrimidine diphosphate + ADP  (cytoplasm)
   Genes: ZMO1003

75. L-aspartate oxidase (ASPO3_Q10)
   L-Aspartate + Ubiquinone-10 -> H+ + Iminoaspartate + Ubiquinol-10  (cytoplasm)
   Genes: ZMO0144

76. quinolinate synthase (QULNS), EC 2.5.1.72
   Dihydroxyacetone phosphate + Iminoaspartate -> 2 H2O + Phosphate + Quinolinate  (cytoplasm)
   Genes: ZMO1871

77. nicotinate-nucleotide diphosphorylase (carboxylating) (NNDPR), EC 2.4.2.19
   2 H+ + 5-Phospho-alpha-D-ribose 1-diphosphate + Quinolinate -> CO2 + Nicotinate D-ribonucleotide + Diphosphate  (cytoplasm)
   Genes: ZMO1870

78. L-aspartate oxidase (ASPO5), EC 1.5.99
   L-Aspartate + Fumarate -> H+ + Iminoaspartate + Succinate  (cytoplasm)
   Genes: ZMO0144

79. L-aspartate oxidase (ASPO6), EC 1.4.3.16
   L-Aspartate + O2 -> Hydrogen peroxide + H+ + Iminoaspartate  (cytoplasm)
   Genes: ZMO0144

80. cob(I)alamin adenosyltransferase (CBLAT), EC 2.5.1.17
   ATP + Cob(I)alamin + H+ <-> Adenosylcobalamin + Inorganic triphosphate  (cytoplasm)
   Genes: ZMO1495

81. 7-cyano-7-carbaguanine synthase (CCGS), EC 6.3.4.20
   ATP + 7-deaza-7-carboxyguanine + Ammonium -> ADP + H2O + H+ + Phosphate + 7-cyano-7-carbaguanine  (cytoplasm)
   Genes: ZMO1023

82. 7-cyano-7-deazaguanine reductase (CDGR), EC 1.7.1.13
   3 H+ + 2 NADPH + 7-cyano-7-carbaguanine -> 2 NADP+ + 7-aminomethyl-7-deazaguanine  (cytoplasm)
   Genes: ZMO0326

83. Chorismate pyruvate lyase (CHRPL), EC 4.1.3.40
   chorismate -> 4-Hydroxybenzoate + Pyruvate  (cytoplasm)
   Genes: ZMO0563

84. 3,4-Dihydroxy-2-butanone-4-phosphate synthase (DB4PS), EC 4.1.99.12
   D-Ribulose 5-phosphate -> 3,4-dihydroxy-2-butanone 4-phosphate + Formate + H+  (cytoplasm)
   Genes: ZMO0474

85. riboflavin synthase (RBFSa), EC 2.5.1.78
   4-(1-D-Ribitylamino)-5-aminouracil + 3,4-dihydroxy-2-butanone 4-phosphate -> 6,7-Dimethyl-8-(1-D-ribityl)lumazine + 2 H2O + Phosphate  (cytoplasm)
   Genes: ZMO0473

86. riboflavin synthase (RBFSb), EC 2.5.1.9
   2 6,7-Dimethyl-8-(1-D-ribityl)lumazine -> 4-(1-D-Ribitylamino)-5-aminouracil + Riboflavin  (cytoplasm)
   Genes: ZMO0475

87. flavin reductase (FLVR), EC 1.5.1.30
   H+ + NADPH + Riboflavin -> NADP+ + Reduced riboflavin  (cytoplasm)
   Genes: ZMO0008 and ZMO0009

88. riboflavin kinase (RBFK), EC 2.7.1.26
   ATP + Riboflavin -> ADP + FMN + H+  (cytoplasm)
   Genes: ZMO0322

89. FMN adenylyltransferase (FMNAT), EC 2.7.7.2
   ATP + FMN + H+ -> FAD + Diphosphate  (cytoplasm)
   Genes: ZMO0322

90. FMN reductase (FMNRx2), EC 1.5.1.-, 1.5.1.38, 1.5.1.39
   FMN + H+ + NADPH -> Reduced FMN + NADP+  (cytoplasm)
   Genes: ZMO0008 and ZMO0009

91. 1,4-dihydroxy-2-napthoyl-CoA thioesterase (DHNCOAT)
   1,4-dihydroxy-2-napthoyl-CoA + H2O -> CoA + 1,4-Dihydroxy-2-naphthoate + H+  (cytoplasm)
   Genes: ZMO0160

92. Erythrose 4-phosphate dehydrogenase (E4PD), EC 1.2.1.72
   D-Erythrose 4-phosphate + H2O + NAD+ <-> 4-Phospho-D-erythronate + 2 H+ + NADH  (cytoplasm)
   Genes: ZMO0177

93. Erythronate 4-phosphate (4per) dehydrogenase (PERD), EC 1.1.1.290
   4-Phospho-D-erythronate + NAD+ <-> H+ + NADH + 2-Oxo-3-hydroxy-4-phosphobutanoate  (cytoplasm)
   Genes: ZMO1008

94. FAD reductase (FADRx2), EC 1.5.1.30, 1.5.1.45
   FAD + H+ + NADPH -> FADH2 + NADP+  (cytoplasm)
   Genes: ZMO0008 and ZMO0009

95. formaldehyde dehydrogenase (FALDH2), EC 1.1.1, 1.1.1.284
   hydroxymethylglutathione + NAD+ <-> S-Formylglutathione + H+ + NADH  (cytoplasm)
   Genes: ZMO1722

96. GDP diphosphokinase (GDPDPK), EC 2.7.6.5
   ATP + GDP -> AMP + H+ + Guanosine 3',5'-bis(diphosphate)  (cytoplasm)
   Genes: ZMO0086

97. guanosine-3',5'-bis(diphosphate) 3'-diphosphatase (PPGPPDP), EC 3.1.7.2
   H2O + Guanosine 3',5'-bis(diphosphate) -> GDP + Diphosphate  (cytoplasm)
   Genes: ZMO0086

98. guanosine 3'-diphosphate 5'-triphosphate 3'-diphosphatase (GDPTPDP), EC 3.1.7.2
   Guanosine 3'-diphosphate 5'-triphosphate + H2O -> GTP + Diphosphate  (cytoplasm)
   Genes: ZMO0086

99. glutathione hydralase (periplasmic) (GTHRDHpp), EC 3.4.19, 3.4.19.13
   Reduced glutathione + H2O -> Cys-Gly + L-Glutamate  (periplasm)
   Genes: ZMO1388

100. GTP cyclohydrolase I (GTPCI), EC 3.5.4.16
   GTP + H2O -> 2-Amino-4-hydroxy-6-(erythro-1,2,3-trihydroxypropyl)dihydropteridine triphosphate + Formate + H+  (cytoplasm)
   Genes: ZMO1229

101. Alkaline phosphatase Dihydroneopterin (AKP1), EC 3.1.3.1
   2-Amino-4-hydroxy-6-(erythro-1,2,3-trihydroxypropyl)dihydropteridine triphosphate + 3 H2O -> Dihydroneopterin + 2 H+ + 3 Phosphate  (cytoplasm)
   Genes: ZMO0938

102. dihydroneopterin aldolase reversible (DHNPA2r), EC 4.1.2.25
   Dihydroneopterin <-> 6-hydroxymethyl dihydropterin + Glycolaldehyde  (cytoplasm)
   Genes: ZMO1059

103. 6-hydroxymethyl-dihydropterin pyrophosphokinase (HPPK2), EC 2.7.6.3
   6-hydroxymethyl dihydropterin + ATP -> 6-hydroxymethyl-dihydropterin pyrophosphate + AMP + H+  (cytoplasm)
   Genes: ZMO1647

104. 6-carboxy-5,6,7,8-tetrahydropterin synthase (CPH4S), EC 4.1.2.50
   2-Amino-4-hydroxy-6-(erythro-1,2,3-trihydroxypropyl)dihydropteridine triphosphate + H2O -> Acetaldehyde + 6-carboxy-5,6,7,8-tetrahydropterin + H+ + Inorganic triphosphate  (cytoplasm)
   Genes: ZMO0818

105. GTP cyclohydrolase II (25drapp) (GTPCII2), EC 3.5.4.25
   GTP + 3 H2O -> 2,5-Diamino-6-(ribosylamino)-4-(3H)-pyrimidinone 5'-phosphate + Formate + 2 H+ + Diphosphate  (cytoplasm)
   Genes: ZMO1698 or ZMO0474

106. diaminohydroxyphosphoribosylaminopryrimidine deaminase (25drapp) (DHPPDA2), EC 3.5.4.26
   2,5-Diamino-6-(ribosylamino)-4-(3H)-pyrimidinone 5'-phosphate + H2O + H+ -> 5-Amino-6-(5'-phosphoribosylamino)uracil + Ammonium  (cytoplasm)
   Genes: ZMO0476

107. 5-amino-6-(5-phosphoribosylamino)uracil reductase (APRAUR), EC 1.1.1.193
   5-Amino-6-(5'-phosphoribosylamino)uracil + H+ + NADPH -> 5-Amino-6-(5'-phosphoribitylamino)uracil + NADP+  (cytoplasm)
   Genes: ZMO0476

108. pyrimidine phosphatase (PMDPHT), EC 3.1.3.-, 3.1.3.104
   5-Amino-6-(5'-phosphoribitylamino)uracil + H2O -> 4-(1-D-Ribitylamino)-5-aminouracil + Phosphate  (cytoplasm)

109. hydroxymethylpyrimidine kinase (ATP) (HMPK1), EC 2.7.1.49
   4-Amino-5-hydroxymethyl-2-methylpyrimidine + ATP -> 4-Amino-2-methyl-5-phosphomethylpyrimidine + ADP + H+  (cytoplasm)
   Genes: ZMO1003

110. isochorismatase (ICHORT), EC 3.3.2.1
   H2O + Isochorismate -> 2,3-Dihydro-2,3-dihydroxybenzoate + Pyruvate  (cytoplasm)
   Genes: ZMO0758 or ZMO1887

111. Lipoyl(octanoyl) transferase (LIPOCT)
   H+ + Octanoyl-ACP (n-C8:0ACP) -> acyl carrier protein + octanoate (protein bound)  (cytoplasm)
   Genes: ZMO1302

112. Malonyl-CoA methyltransferase (MALCOAMT), EC 2.1.1.197
   S-Adenosyl-L-methionine + Malonyl-CoA -> S-Adenosyl-L-homocysteine + malonyl-CoA methyl ester  (cytoplasm)
   Genes: ZMO1915

113. 3-Oxo-glutaryl-[ACP] methyl ester synthase (OGMEACPS)
   H+ + Malonyl-[acyl-carrier protein] + malonyl-CoA methyl ester -> CO2 + CoA + 3-Oxo-glutaryl-[acyl-carrier protein] methyl ester  (cytoplasm)
   Genes: ZMO1899

114. 3-Oxo-glutaryl-[ACP] methyl ester reductase (OGMEACPR), EC 1.1.1.100
   H+ + NADPH + 3-Oxo-glutaryl-[acyl-carrier protein] methyl ester -> 3-Hydroxyglutaryl-[acyl-carrier protein] methyl ester + NADP+  (cytoplasm)
   Genes: ZMO1222

115. 3-Oxo-glutaryl-[ACP] methyl ester dehydratase (OGMEACPD), EC 4.2.1.59
   3-Hydroxyglutaryl-[acyl-carrier protein] methyl ester -> Enoylglutaryl-[acyl-carrier protein] methyl ester + H2O  (cytoplasm)
   Genes: ZMO1146

116. Enoylglutaryl-[ACP] methyl ester reductase (EGMEACPR), EC 1.3.1.10
   Enoylglutaryl-[acyl-carrier protein] methyl ester + H+ + NADPH -> Glutaryl-[acyl-carrier protein] methyl ester + NADP+  (cytoplasm)
   Genes: ZMO1692

117. 3-Oxo-pimeloyl-[ACP] methyl ester synthase (OPMEACPS), EC 2.3.1.41
   Glutaryl-[acyl-carrier protein] methyl ester + H+ + Malonyl-[acyl-carrier protein] -> acyl carrier protein + CO2 + 3-Oxo-pimeloyl-[acyl-carrier protein] methyl ester  (cytoplasm)
   Genes: ZMO1278

118. 3-Oxo-pimeloyl-[ACP] methyl ester reductase (OPMEACPR), EC 1.1.1.100
   H+ + NADPH + 3-Oxo-pimeloyl-[acyl-carrier protein] methyl ester -> 3-Hydroxypimeloyl-[acyl-carrier protein] methyl ester + NADP+  (cytoplasm)
   Genes: ZMO1222

119. 3-Oxo-pimeloyl-[ACP] methyl ester dehydratase (OPMEACPD), EC 4.2.1.59
   3-Hydroxypimeloyl-[acyl-carrier protein] methyl ester -> Enoylpimeloyl-[acyl-carrier protein] methyl ester + H2O  (cytoplasm)
   Genes: ZMO1146

120. Enoylpimeloyl-[ACP] methyl ester reductase (EPMEACPR), EC 1.3.1.10
   Enoylpimeloyl-[acyl-carrier protein] methyl ester + H+ + NADPH -> NADP+ + Pimeloyl-[acyl-carrier protein] methyl ester  (cytoplasm)
   Genes: ZMO1692

121. Pimeloyl-[ACP] methyl ester esterase (PMEACPE), EC 3.1.1.85
   H2O + Pimeloyl-[acyl-carrier protein] methyl ester -> Methanol + Pimeloyl-[acyl-carrier protein]  (cytoplasm)
   Genes: ZMO1916

122. 3-methyl-2-oxobutanoate hydroxymethyltransferase (MOHMT), EC 2.1.2.11
   3-Methyl-2-oxobutanoate + H2O + 5,10-Methylenetetrahydrofolate -> 2-Dehydropantoate + 5,6,7,8-Tetrahydrofolate  (cytoplasm)
   Genes: ZMO1952 or ZMO1970

123. 2-dehydropantoate 2-reductase (DPR), EC 1.1.1.169
   2-Dehydropantoate + H+ + NADPH -> NADP+ + (R)-Pantoate  (cytoplasm)
   Genes: ZMO1141

124. pantothenate synthase (PANTS), EC 6.3.2.1
   beta-Alanine + ATP + (R)-Pantoate -> AMP + H+ + (R)-Pantothenate + Diphosphate  (cytoplasm)
   Genes: ZMO1954

125. pantothenate kinase (PNTK), EC 2.7.1.33
   ATP + (R)-Pantothenate -> D-4'-Phosphopantothenate + ADP + H+  (cytoplasm)
   Genes: ZMO1867

126. phosphopantothenate-cysteine ligase (PPNCL2), EC 6.3.2.5
   D-4'-Phosphopantothenate + CTP + L-Cysteine -> N-((R)-4-Phosphopantothenoyl)-L-cysteine + CMP + H+ + Diphosphate  (cytoplasm)
   Genes: ZMO1190

127. phosphopantothenoylcysteine decarboxylase (PPCDC), EC 4.1.1.36
   N-((R)-4-Phosphopantothenoyl)-L-cysteine + H+ -> CO2 + Pantetheine 4'-phosphate  (cytoplasm)
   Genes: ZMO1190

128. pantetheine-phosphate adenylyltransferase (PTPATi), EC 2.7.7.3
   ATP + H+ + Pantetheine 4'-phosphate -> Dephospho-CoA + Diphosphate  (cytoplasm)
   Genes: ZMO0854

129. dephospho-CoA kinase (DPCOAK), EC 2.7.1.24
   ATP + Dephospho-CoA -> ADP + CoA + H+  (cytoplasm)
   Genes: ZMO0040

130. NAD diphosphatase (NADDP), EC 3.6.1.22
   H2O + NAD+ -> AMP + 2 H+ + NMN  (cytoplasm)
   Genes: ZMO0364

131. nicotinamide-nucleotide adenylyltransferase (NMNAT), EC 2.7.7.1
   ATP + H+ + NMN -> NAD+ + Diphosphate  (cytoplasm)
   Genes: ZMO1662

132. NAD kinase (NADK), EC 2.7.1.23
   ATP + NAD+ -> ADP + H+ + NADP+  (cytoplasm)
   Genes: ZMO1329

133. NAD synthase (nh3) (NADS1), EC 6.3.1.5
   ATP + Deamino-NAD+ + Ammonium -> AMP + H+ + NAD+ + Diphosphate  (cytoplasm)
   Genes: ZMO0899

134. thiamine kinase (TMK), EC 2.7.1.89
   ATP + Thiamin -> ADP + H+ + Thiamin monophosphate  (cytoplasm)

135. tyrosine lyase (TYRL), EC 4.1.99.19
   S-Adenosyl-L-methionine + NADPH + L-Tyrosine -> p-Cresol + 5'-Deoxyadenosine + dehydroglycine + H+ + L-Methionine + NADP+  (cytoplasm)
   Genes: ZMO0738

Genes: ZMO1891, ZMO1709, ZMO1277, ZMO0114, ZMO0113, ZMO0938, ZMO1198, ZMO1201, ZMO1347, ZMO1918, ZMO0172, ZMO1917, ZMO0476, ZMO0144, ZMO1868, ZMO0094, ZMO1495, ZMO1023, ZMO0326, ZMO1182, ZMO0563, ZMO0818, ZMO0951, ZMO1364, ZMO0012, ZMO0474, ZMO1915, ZMO0321, ZMO0582, ZMO0160, ZMO1059, ZMO1654, ZMO1006, ZMO0855, ZMO1188, ZMO1703, ZMO1669, ZMO0875, ZMO0040, ZMO1189, ZMO0564, ZMO1141, ZMO1150, ZMO1598, ZMO1234, ZMO0177, ZMO1692, ZMO0008, ZMO0009, ZMO1722, ZMO0303, ZMO0322, ZMO0086, ZMO1556, ZMO1964, ZMO0900, ZMO1211, ZMO1388, ZMO1913, ZMO1229, ZMO1698, ZMO1419, ZMO1903, ZMO1003, ZMO1647, ZMO0758, ZMO1887, ZMO1834, ZMO1302, ZMO1132, ZMO0180, ZMO1128, ZMO1952, ZMO1970, ZMO0364, ZMO1329, ZMO0899, ZMO1662, ZMO1870, ZMO1146, ZMO1222, ZMO1899, ZMO1684, ZMO1278, ZMO1954, ZMO0851, ZMO1313, ZMO1708, ZMO1008, ZMO1916, ZMO1867, ZMO1879, ZMO1190, ZMO0854, ZMO1871, ZMO0473, ZMO0475, ZMO1067, ZMO0427, ZMO0423, ZMO0425, ZMO0426, ZMO0422, ZMO0429, ZMO0006, ZMO1553, ZMO0332, ZMO1425, ZMO0738, ZMO1152, ZMO1271, ZMO1902, ZMO1998